# Peptidoglycan biosynthesis - Promicromonospora sp. MS192
KEGG pathway proz00550
Organism: Promicromonospora sp. MS192 (Prokaryotes > Bacteria > Actinomycetota > Promicromonospora)
The steps and any description are KEGG's general ones. This genome's genes are matched to them by orthology.
Only part of this genome's gene assignments is listed here.
Class: Metabolism > Glycan biosynthesis and metabolism

[Reactions]
  UDP-N-acetylmuramoyl-L-alanine => UDP-N-acetylmuramoyl-L-alanyl-D-glutamate. ATP + UDP-N-acetylmuramoyl-L-alanine + D-Glutamate <=> ADP + Orthophosphate + UDP-N-acetylmuramoyl-L-alanyl-D-glutamate (R02783, EC 6.3.2.9). Catalysed by UDP-N-acetylmuramoylalanine--D-glutamate ligase: murD (ACO229_12310).
  UDP-N-acetylmuramoyl-L-alanyl-D-glutamate => UDP-N-acetylmuramoyl-L-alanyl-gamma-D-glutamyl-meso-2,6-diaminopimelate. ATP + UDP-N-acetylmuramoyl-L-alanyl-D-glutamate + meso-2,6-Diaminoheptanedioate <=> ADP + Orthophosphate + UDP-N-acetylmuramoyl-L-alanyl-gamma-D-glutamyl-meso-2,6-diaminopimelate (R02788, EC 6.3.2.13). Catalysed by UDP-N-acetylmuramoyl-L-alanyl-D-glutamate--2,6-diaminopimelate ligase: ACO229_12325.
